Exchange in an organism or community that the file does not name
Subsystem of M_barkeri_model_iMG746_trimmed (PhysiCelldFBA/PhysiCelldFBA), a genome-scale metabolic model of an organism or community that the file does not name. It holds 34 reactions.

- 0.002664 2-O-3-hydroxy-phytanyl-3-O-phytanyl-sn-glycero-l-phosphoethanolamine + 0.009966 2-O-3-hydroxy-phytanyl-3-O-phytanyl-sn-glycerol-1-phospho-3-sn-glycerol + 0.013321 2-O-3-hydroxyl-phytanyl-3-O-phytanyl-sn-glycero-1-phospho-myo-inositol + 0.011347 2-O-3-hydroxy-phytanyl-3-O-phytanyl-sn-glycero-l-phosphoserine + 0.0001 Acetyl-CoA + 0.004713 Adenosylcobalamin-HBI + 0.554639 L-Alanine + 0.000987 AMP + 0.319404 L-Arginine + 0.260299 L-Asparagine + 0.260299 L-Aspartate + 65.1821 ATP + 6e-06 Coenzyme-A + 0.000501 coenzyme-b + 0.020656 coenzyme-m + 0.13607 CTP + 0.09887 L-Cysteine + 0.032661 dATP + 0.021215 dCTP + 0.021215 dGTP + 0.000691 2-3-O-phytanyl-sn-glycero-1-phosphoethanolamine + 0.000691 2-3-di-O-phytanyl-sn-glycerol-1-phospho-3-sn-glycerol + 0.002664 2-3-O-phytanyl-sn-glycero-1-phospho-myo-inositol + 0.001283 2-3-O-phytanyl-sn-glycero-1-phosphoserine + 0.032661 dTTP + 5e-06 coenzyme-F390-adenosine + 5e-06 coenzyme-F390-guanosine + 4e-05 coenzyme-ferredoxin-420-2-oxidized + 3e-05 coenzyme-ferredoxin-420-3 + 0.000401 coenzyme-ferredoxin-420-4 + 0.000301 coenzyme-ferredoxin-420-5 + 1e-05 coenzyme-ferredoxin-420-6 + 1e-06 coenzyme-ferredoxin-420-7 + 0.002005 coenzyme-F430 + 0.015985 glucosaminyl-archaetidyl-myo-inositol + 0.284177 L-Glutamine + 0.284177 L-Glutamate + 0.661502 Glycine + 0.012681 Glycogen + 0.219251 GTP + 59.2249 H2O + 0.023664 tetrahydrosarcinapterin + 0.102324 L-Histidine + 0.004638 sym-Homospermidine + 0.313681 L-Isoleucine + 0.486456 L-Leucine + 0.370516 L-Lysine + 0.165967 L-Methionine + 0.02 methanofuran-b + 0.002206 Nicotinamide-adenine-dinucleotide + 0.0001 Nicotinamide-adenine-dinucleotide--reduced + 0.0001 Nicotinamide-adenine-dinucleotide-phosphate + 0.000401 Nicotinamide-adenine-dinucleotide-phosphate--reduced + 0.20001 L-Phenylalanine + 0.238689 L-Proline + 0.025852 Putrescine + 0.232966 L-Serine + 3e-06 Succinyl-CoA + 0.0001 5-6-7-8-Tetrahydrofolate + 0.273915 L-Threonine + 0.061374 L-Tryptophan + 0.148897 L-Tyrosine + 0.146924 UTP + 0.456953 L-Valine + 0.000576 galactan + 0.024837 Poly-aceyl-D-galactosamine + 0.015919 Poly-glucuronic acid → 64.998 ADP + 64.9982 H + 65 Phosphate + 0.788198 Diphosphate in the cytoplasm. Mb Biomass function, no gene assigned.
Boundary reactions, extracellular, enters the system: 4-Aminobenzoate; Co2; Hydrogen-sulfide; Nicotinate; nickel; Phosphate.
Boundary reactions, extracellular, both ways: Acetate; CO2; H2; H2O; Ammonium.
Boundary reactions, extracellular, leaves the system: R-Acetoin; L-Alanine; S-2-Acetolactate; methane; Methanethiol; L-Cysteine; Glycolaldehyde; L-Glutamate; Glycine; D-Glyceraldehyde; Glycerol; H; L-Isoleucine; L-Leucine; L-Lysine; Methanol; Sulfite; unknown-riboflavin-degradation-product; Urea; L-Valine; Bicarbonate.
Boundary reactions, extracellular, closed by default: nitrogen.